One subsystem of SRR9205826.asm1 (Gibbons-Lab/2021_microbiome_course_data), a genome-scale metabolic model of an organism or community that the file does not name: 16 reactions and 22 genes.
The model file names no subsystems; reactions are grouped by the subsystem or pathway that their identifiers have in BiGG, VMH, KEGG or MetaCyc, so a group may be only a fragment of its pathway.

- L-Aspartate + ATP ⇌ 4-Phospho-L-aspartate + ADP in the cytosol. Aspartate kinase (EC 2.7.2.4), encoded by k141_27_89 or k141_58_6.
- L-Aspartate 4-semialdehyde + NADP+ + Phosphate ⇌ 4-Phospho-L-aspartate + H+ + NADPH in the cytosol. Aspartate-semialdehyde dehydrogenase (EC 1.2.1.11), encoded by k141_67_285.
- L-Allo-threonine + NADP+ ⇌ L-2-Amino-3-oxobutanoate + H+ + NADPH in the cytosol. L-allo-threonine dehydrogenase (EC 1.1.1.381), encoded by k141_20_31.
- L-Homoserine + NADP+ ⇌ L-Aspartate 4-semialdehyde + H+ + NADPH in the cytosol. Homoserine dehydrogenase (NADPH) (EC 1.1.1.3), encoded by k141_58_6.
- L-Aspartate 4-semialdehyde + Pyruvate → 2,3-Dihydrodipicolinate + 2 H2O + H+ in the cytosol. Dihydrodipicolinate synthase, encoded by k141_93_243.
- 2,3-Dihydrodipicolinate + H+ + NADPH → NADP+ + 2,3,4,5-Tetrahydrodipicolinate in the cytosol. Dihydrodipicolinate reductase (NADPH) (EC 1.3.1.26), encoded by k141_77_53.
- H2O + Succinyl-CoA + 2,3,4,5-Tetrahydrodipicolinate → CoA + N-Succinyl-2-L-amino-6-oxoheptanedioate in the cytosol. Tetrahydrodipicolinate succinylase (EC 2.3.1.117), encoded by k141_14_59 or k141_51_35.
- 2-Oxoglutarate + N-Succinyl-LL-2,6-diaminoheptanedioate ⇌ L-Glutamate + N-Succinyl-2-L-amino-6-oxoheptanedioate in the cytosol. Succinyldiaminopimelate transaminase (EC 2.6.1.17), encoded by k141_23_100 or k141_58_23 or k141_67_24 or k141_67_410 or k141_74_6 or k141_97_281.
- ATP + L-Homoserine → ADP + H+ + O-Phospho-L-homoserine in the cytosol. Homoserine kinase (EC 2.7.1.39), no gene assigned.
- H2O + O-Phospho-L-homoserine → Phosphate + L-Threonine in the cytosol. Threonine synthase (EC 4.2.3.1), encoded by k141_58_8.
- L-Threonine → Acetaldehyde + Glycine in the cytosol. Threonine aldolase (EC 4.1.2.48, 4.1.2.5), encoded by k141_75_26 or k141_84_15 or k141_87_56.
- H2O + N-Succinyl-LL-2,6-diaminoheptanedioate → LL-2,6-Diaminoheptanedioate + Succinate in the cytosol. Succinyl-diaminopimelate desuccinylase (EC 3.5.1.18), encoded by k141_29_25.
- LL-2,6-Diaminoheptanedioate ⇌ Meso-2,6-Diaminoheptanedioate in the cytosol. Diaminopimelate epimerase (EC 5.1.1.7), encoded by k141_52_104.
- Meso-2,6-Diaminoheptanedioate + H+ → CO2 + L-Lysine in the cytosol. Diaminopimelate decarboxylase (EC 4.1.1.20), encoded by k141_27_90.
- H+ + L-Lysine → 1,5-Diaminopentane + CO2 in the cytosol. Lysine decarboxylase (EC 4.1.1.18), encoded by k141_33_66.
- L-Allo-threonine → Acetaldehyde + Glycine in the cytosol. L-allo-Threonine Aldolase, encoded by k141_75_26 or k141_84_15.

Genes: k141_67_285, k141_27_89, k141_58_6, k141_20_31, k141_27_90, k141_52_104, k141_77_53, k141_93_243, k141_33_66, k141_29_25, k141_23_100, k141_58_23, k141_67_24, k141_67_410, k141_74_6, k141_97_281, k141_14_59, k141_51_35, k141_75_26, k141_84_15, k141_87_56, k141_58_8

Subsystem: Threonine and Lysine Metabolism